Lipoic acid metabolism in Agrobacterium tumefaciens (strain C58 / ATCC 33970)
Subsystem of Path2Models BMID000000140765, a genome-scale metabolic model of Agrobacterium tumefaciens (strain C58 / ATCC 33970). It holds 4 reactions and 2 genes.
The model assigns no subsystems; reactions are grouped by the KEGG pathway of their KEGG reaction, so a group may be only a fragment of its pathway. Arrows are two-way because the pipeline did not curate directions.

1. protein N6-(octanoyl)lysine:sulfur sulfurtransferase (MNXR60506_i), EC 2.8.1.8
   2 5'-deoxyadenosine + 2 L-methionine zwitterion + a [lipoyl-carrier protein] N6-lipoyl-L-lysine ⇌ 2 S-adenosyl-L-methionine + Protein N6-(octanoyl)lysine + 2 a sulfur acceptor  (intracellular)
   Genes: lipA [Atu1436]
   KEGG R07767

2. octanoyl-[acp]:protein N6-octanoyltransferase (MNXR48828_i), EC 2.3.1.181
   apoprotein + octanoyl-[acyl-carrier protein] ⇌ Protein N6-(octanoyl)lysine + holo-[acyl-carrier protein]  (intracellular)
   Genes: lipB [Atu1556]
   KEGG R07766

3. lipoyl-[acp]:protein N6-lipoyltransferase (MNXR60508_i), EC 2.3.1.181
   holo-[acyl-carrier protein] + a [lipoyl-carrier protein] N6-lipoyl-L-lysine ⇌ Lipoyl-[acp] + apoprotein  (intracellular)
   Genes: lipB [Atu1556]
   KEGG R07769

4. octanoyl-[acp]:sulfur sulfurtransferase (MNXR60507_i), EC 2.8.1.8
   2 5'-deoxyadenosine + 2 L-methionine zwitterion + Lipoyl-[acp] ⇌ 2 S-adenosyl-L-methionine + 2 a sulfur acceptor + octanoyl-[acyl-carrier protein]  (intracellular)
   Genes: lipA [Atu1436]
   KEGG R07768

Genes: lipA, lipB